Glyoxylate and dicarboxylate metabolism in Xylella fastidiosa 9a5c
Subsystem of Xylella fastidiosa 9a5c (ModelSEED/ProjectNotebooks), a genome-scale metabolic model of Xylella fastidiosa 9a5c. It holds 7 reactions and 5 genes.
The model file names no subsystems; reactions are grouped by the subsystem or pathway that their identifiers have in BiGG, VMH, KEGG or MetaCyc, so a group may be only a fragment of its pathway.

1. glycolaldehyde:NAD+ oxidoreductase (rxn00979), EC 1.2.1.21
   NAD + H2O + Glycolaldehyde ⇌ Glycolate + 2 H+ + NADH  (cytosol)
   Genes: GAP

2. (S)-2-Hydroxy-acid:oxygen 2-oxidoreductase (rxn00333), EC 1.1.3.15
   Glycolate + O2 → H2O2 + Glyoxalate  (cytosol)
   Genes: GAP

3. Isocitrate glyoxylate-lyase (rxn00336), EC 4.1.3.1
   Isocitrate ⇌ Succinate + Glyoxalate  (cytosol)
   Genes: GAP

4. 4-Hydroxy-2-oxoglutarate glyoxylate-lyase (rxn00328), EC 4.1.3.16, 4.1.3.42
   4-Hydroxy-2-oxoglutarate ⇌ Pyruvate + Glyoxalate  (cytosol)
   Genes: peg_1058

5. (R)-3-Hydroxybutanoyl-CoA:NADP+ oxidoreductase (rxn01453), EC 1.1.1.36
   (R)-3-Hydroxybutanoyl-CoA + NADP ⇌ H+ + NADPH + Acetoacetyl-CoA  (cytosol)
   Genes: peg_317

6. 10-Formyltetrahydrofolate amidohydrolase (rxn00691), EC 3.5.1.10
   H2O + 10-Formyltetrahydrofolate → Tetrahydrofolate + H+ + Formate  (cytosol)
   Genes: peg_1824

7. hydrogen-peroxide:hydrogen-peroxide oxidoreductase (rxn00006), EC 1.11.1.21, 1.11.1.6
   2 H2O2 → 2 H2O + O2  (cytosol)
   Genes: peg_2218

Genes: GAP, peg_1058, peg_317, peg_1824, peg_2218